L_acidophilus_NCFM (cumbof/muODE): L-carnitine degradation III
Organism: an organism or community that the file does not name
4 reactions and 2 genes.

- NAD + L-Malate → CO2 + Pyruvate + NADH in the cytosol. (S)-malate:NAD+ oxidoreductase (decarboxylating) (EC 1.1.1.38), encoded by NC_006814_3_1021.
- H+ + Oxaloacetate → CO2 + Pyruvate in the cytosol. oxaloacetate carboxy-lyase (pyruvate-forming) (EC 1.1.1.38), encoded by NC_006814_3_1021.
- H2O + NADP + Acetaldehyde → 2 H+ + NADPH + Acetate in the cytosol. Acetaldehyde:NADP+ oxidoreductase (EC 1.2.1.4), encoded by NC_006814_3_1547.
- H2O + NADP + 6-Oxohexanoate ⇌ 2 H+ + NADPH + Adipate in the cytosol. 6-Oxohexanoate:NADP oxidoreductase (EC 1.2.1.4), encoded by NC_006814_3_1547.